Fructose and mannose metabolism in Peribacillus simplex
Subsystem of KBase model GCF_001578185.1, a genome-scale metabolic model of Peribacillus simplex. It holds 4 reactions and 4 genes.
The model file names no subsystems; reactions are grouped by the subsystem or pathway that their identifiers have in BiGG, VMH, KEGG or MetaCyc, so a group may be only a fragment of its pathway.

- ATP + D-fructose-1-phosphate <=> ADP + H+ + D-fructose-1,6-bisphosphate in the cytosol. ATP:D-fructose-1-phosphate 6-phosphotransferase (EC 2.7.1.56), encoded by UP17_RS13985. KEGG R02071.
- D-fructose-1-phosphate <=> Glycerone-phosphate + D-Glyceraldehyde in the cytosol. D-Fructose 1-phosphate D-glyceraldehyde-3-phosphate-lyase (EC 4.1.2.13), encoded by UP17_RS24300. KEGG R02568.
- NAD + Sorbitol <=> NADH + H+ + D-Fructose in the cytosol. D-Glucitol:NAD+ 2-oxidoreductase (EC 1.1.1.124, 1.1.1.138, 1.1.1.14), encoded by UP17_RS10775. KEGG R00875.
- D-mannose-6-phosphate <=> D-Mannose1-phosphate in the cytosol. D-Mannose 6-phosphate 1,6-phosphomutase (EC 5.4.2.8), encoded by UP17_RS21585. KEGG R01818.